Organism: Saccharomyces cerevisiae S288C
Source: YMDB

Proteins:
Probable 1-acyl-sn-glycerol-3-phosphate acyltransferase (SLC1, YDL052C, P33333); Glycerol-3-phosphate O-acyltransferase 1 (GPT1, YBL011W, P32784); Glycerol-3-phosphate O-acyltransferase 2 (GPT2, YKR067W, P36148); Lysophospholipid acyltransferase (ALE1, YOR175C, Q08548); CDP-diacylglycerol--glycerol-3-phosphate 3-phosphatidyltransferase (PGS1, YCL004W, P25578); Phosphatidate cytidylyltransferase (CDS1, YBR029C, P38221); Cardiolipin synthase (CRD1, YDL142C, Q07560); Lipase 5 (TGL5, YOR081C, Q12043); Lipase 4 (TGL4, YKR089C, P36165); Phosphatidylglycerophosphatase GEP4, mitochondrial (GEP4, YHR100C, P38812); Taz1p (N1NWI7); Cld1p (N1P9W4); Mitochondrial distribution and morphology protein 35 (MDM35, YKL053C-A, O60200); Mitochondrial distribution and morphology protein 10 (MDM10, YAL010C, P18409); Maintenance of mitochondrial morphology protein 1 (MMM1, YLL006W, P41800); Mitochondrial distribution and morphology protein 34 (MDM34, YGL219C, P53083); Phosphatidate cytidylyltransferase, mitochondrial (TAM41, YGR046W, P53230); Protein UPS1, mitochondrial (UPS1, YLR193C, Q05776); Lysophosphatidic acid:oleoyl-CoA acyltransferase 1 (LOA1, YPR139C, Q06508); Mitochondrial distribution and morphology protein 12 (MDM12, YOL009C, Q92328)

Metabolites:
Coenzyme A; Glycerol 3-phosphate; Pyrophosphate; LPA(16:0/0:0); Cytidine triphosphate; Palmityl-CoA; Dihydroxyacetone phosphate; Cytidine monophosphate; NADPH; NADP; hexadec-2-enoyl-CoA; palmitoyl-CoA; hydron; water; phosphate; PA(16:0/16:1(9Z)); CL(14:1(11Z)/16:1(9Z)/16:1(11Z)/18:1(11Z)); 1-MLCL(0:0/16:0/16:0/16:0); 2-MLCL(16:0/16:0/16:0/0:0); CDP-DG(14:1(11Z)/16:1(9Z)); CDP-DG(16:1(11Z)/18:1(11Z)); PA(14:1(11Z)/16:1(9Z)); PGP(14:1(11Z)/16:1(9Z)); PG(14:1(11Z)/16:1(9Z)); Glycerone phosphate

Reactions of these enzymes among the pathway's metabolites:
1. PA(14:1(11Z)/16:1(9Z)) + Hydrogen Ion + Cytidine triphosphate => Pyrophosphate + CDP-DG(14:1(11Z)/16:1(9Z)); enzyme: Phosphatidate cytidylyltransferase (CDS1), Phosphatidate cytidylyltransferase, mitochondrial (TAM41)
2. CDP-DG(14:1(11Z)/16:1(9Z)) + Glycerol 3-phosphate => PGP(14:1(11Z)/16:1(9Z)) + Hydrogen Ion + Cytidine monophosphate; enzyme: CDP-diacylglycerol--glycerol-3-phosphate 3-phosphatidyltransferase (PGS1)
3. PGP(14:1(11Z)/16:1(9Z)) + Water => Phosphate + PG(14:1(11Z)/16:1(9Z)); enzyme: Phosphatidylglycerophosphatase GEP4, mitochondrial (GEP4)
4. PG(14:1(11Z)/16:1(9Z)) + CDP-DG(16:1(11Z)/18:1(11Z)) => Cytidine monophosphate + Hydrogen Ion + CL(14:1(11Z)/16:1(9Z)/16:1(11Z)/18:1(11Z)); enzyme: Cardiolipin synthase (CRD1)
5. CL(14:1(11Z)/16:1(9Z)/16:1(11Z)/18:1(11Z)) => 1-MLCL(0:0/16:0/16:0/16:0); enzyme: Cld1p (N1P9W4)
6. 2-MLCL(16:0/16:0/16:0/0:0) => CL(14:1(11Z)/16:1(9Z)/16:1(11Z)/18:1(11Z)); enzyme: Taz1p (N1NWI7)

Pathway: Cardiolipin Biosynthesis CL(14:1(11Z)/16:1(9Z)/16:1(11Z)/18:1(11Z)) (PW010154)